One subsystem of AGORA2 Streptococcus agalactiae GB00874, a genome-scale metabolic model of Streptococcus agalactiae GB00874, version 2.01: 24 reactions and 31 genes.

- Acetyl-CoA + L-homoserine ⇌ O-Acetyl-L-homoserine + CoA in the cytosol. homoserine O-trans-acetylase (EC 2.3.1.31), no gene assigned.
- O-Acetyl-L-homoserine + Reduced thioredoxin + thiosulfate(2-) ⇌ Acetate + H+ + L-homocysteine + Sulfite + Oxidized thioredoxin in the cytosol. O-Acetyl-L-homoserine acetate-lyase (EC 2.5.1.49), no gene assigned.
- O-Acetyl-L-serine + Reduced thioredoxin + thiosulfate(2-) ⇌ Acetate + L-cysteine + H+ + Sulfite + Oxidized thioredoxin in the cytosol. cysteine synthase (Thiosulfate) (EC 2.5.1.47), encoded by SAG0343_RS116455.
- L-cysteine + H2O → Hydrogen sulfide + Ammonium + Pyruvate in the cytosol. Cysteine Desulfhydrase (EC 4.4.1.1), encoded by WP_000568321.1 or SAG0343_RS118535.
- O-Acetyl-L-serine + Hydrogen sulfide → Acetate + L-cysteine + H+ in the cytosol. cysteine synthase (EC 2.5.1.47), encoded by 1154934.3.1153_5.peg.
- 3-Sulfolactate ⇌ H+ + Pyruvate + Sulfite in the cytosol. 3-sulfolactate bisulfite-lyase, encoded by gloA [WP_001116199.1] or SAG0343_RS120960.
- 3-mercaptopyruvate + Sulfite → Pyruvate + thiosulfate(2-) in the cytosol. 3-Mercaptopyruvate:Cyanide Sulfurtransferase (EC 2.8.1.2), encoded by WP_000009965.1 or SAG0343_RS112870.
- L-Methionine Sulfoxide + Reduced thioredoxin ⇌ H2O + L-methionine + Oxidized thioredoxin in the cytosol. L-methionine-S-oxide reductase, reversible (EC 1.8.4.13, 1.8.4.14), encoded by SAG0343_RS120835.
- ATP + H2O + L-methionine → S-Adenosyl-L-methionine + phosphate + Diphosphate in the cytosol. Methionine Adenosyltransferase (EC 2.5.1.6), encoded by SAG0343_RS117915 or SAG0343_RS115095.
- 5 Methyltetrahydropteroyltri L glutamate + S-Adenosyl-L-homocysteine + H+ ⇌ S-Adenosyl-L-methionine + Tetrahydropteroyltri L glutamate in the cytosol. Methyltransferase (EC 2.1.1.-), encoded by SAG0343_RS112160 or WP_000241559.1.
- 3 S-Adenosyl-L-methionine ⇌ 3 5-Methylthioadenosine + 4 H+ + Nicotianamine in the cytosol. S-adenosyl-L-methionine:S-adenosyl-L-methionine 3-amino-3-carboxypropyltransferase, encoded by SAG0343_RS116455.
- S-Adenosyl-L-methionine + L-homocysteine → S-Adenosyl-L-homocysteine + H+ + L-methionine in the cytosol. homocysteine S-methyltransferase (EC 2.1.1.10), encoded by 1154934.3.59.peg.
- S-Adenosyl-L-homocysteine + H2O ⇌ Adenosine + L-homocysteine in the cytosol. Adenosylhomocysteinase (EC 3.3.1.1), encoded by WP_000158740.1 or WP_000128173.1 or SAG0343_RS120170.
- L-homocysteine + L-serine → L-cystathionine + H2O in the cytosol. Cystathionine Beta-Synthase (EC 4.2.1.22), encoded by 1154934.3.1153_5.peg.
- L-cystathionine + H2O → L-homocysteine + Ammonium + Pyruvate in the cytosol. cystathionine b-lyase (EC 4.4.1.8), encoded by 1154934.3.735_18.peg.
- L-homocysteine + S-Methyl-L-methionine → H+ + 2 L-methionine in the cytosol. Homocysteine Methyltransferase (EC 2.1.1.10), encoded by WP_000532327.1 or SAG0343_RS121790.
- 5-Methyltetrahydrofolate + L-homocysteine ⇌ H+ + L-methionine + 5,6,7,8-Tetrahydrofolate in the cytosol. 5-MethyltetrahydrofolateL-homocysteine S-methyltransferase (EC 2.1.1.13), no gene assigned.
- 5 Methyltetrahydropteroyltri L glutamate + L-homocysteine → L-methionine + Tetrahydropteroyltri L glutamate in the cytosol. 5 methyltetrahydropteroyltriglutamate homocysteine S methyltransferase (EC 2.1.1.14), encoded by 1154934.3.2061_18.peg.
- S-Adenosyl-L-homocysteine + H2O ⇌ Adenine + S-Ribosyl-L-homocysteine in the cytosol. S-adenosylhomocysteine nucleosidase reversible (EC 3.2.2.9), encoded by SAG0343_RS120725 and SAG0343_RS120725.
- S-Ribosyl-L-homocysteine → 4,5-dihydroxy-2,3-pentanedione + L-homocysteine in the cytosol. S-ribosylhomocysteine cleavage enzyme (EC 4.4.1.21), encoded by WP_000159885.1 or SAG0343_RS116320.
- 3-Mercaptolactate + NAD+ ⇌ H+ + 3-mercaptopyruvate + NADH in the cytosol. 3-Mercaptolactate:NAD+ Oxidoreductase (EC 1.1.1.27), encoded by SAG0343_RS112370 or SAG0343_RS114630 or QOR44_RS04470 [WP_000127487.1] or WP_000197060.1.
- hydrogen cyanide + 3-mercaptopyruvate → H+ + Pyruvate + thiocyanate in the cytosol. 3-Mercaptopyruvate Sulfurtransferase (EC 2.8.1.2), encoded by WP_000009965.1 or SAG0343_RS112870.
- Acetyl-CoA + L-serine → O-Acetyl-L-serine + CoA in the cytosol. Serine acetyltransferase (EC 2.3.1.30), encoded by 1154934.3.514_1.peg.
- L-serine → Ammonium + Pyruvate in the cytosol. L-Serine Ammonia-Lyase Ec:4.3.1.17, encoded by SAG0343_RS118900 and SAG0343_RS118895.

Subsystem: Methionine and cysteine metabolism